Vitamin B6 metabolism in Acinetobacter baumannii Ab44444
Subsystem of AGORA2 Acinetobacter baumannii Ab44444, a genome-scale metabolic model of Acinetobacter baumannii Ab44444, version 2.01. It holds 10 reactions and 8 genes.

1. Erythrose 4-phosphate dehydrogenase (E4PD), EC 1.2.1.72
   D-Erythrose 4-phosphate + H2O + NAD+ <=> 4-Phospho-D-erythronate + 2 H+ + NADH  (cytosol)
   Genes: 1168591.3.2850.peg

2. Erythronate 4-phosphate (4per) dehydrogenase (PERD), EC 1.1.1.290
   4-Phospho-D-erythronate + NAD+ <=> H+ + NADH + 2-Oxo-3-hydroxy-4-phosphobutanoate  (cytosol)
   Genes: 1168591.3.783_3.peg

3. O-Phospho-4-hydroxy-L-threonine:2-oxoglutarate aminotransferase (OHPBAT), EC 2.6.1.52
   L-glutamate + 2-Oxo-3-hydroxy-4-phosphobutanoate <=> 2-Oxoglutarate + O-Phospho-4-hydroxy-L-threonine  (cytosol)
   Genes: 1168591.3.806.peg

4. 4-Hydroxy-L-threonine synthase (4HTHRS), EC 4.2.3.1
   H2O + O-Phospho-4-hydroxy-L-threonine => 4-Hydroxy-L-threonine + phosphate  (cytosol)
   Genes: W9M_RS20545

5. NAD-dependent threonine 4-phosphate dehydrogenase (PHTHRDH), EC 1.1.1.262
   NAD+ + O-Phospho-4-hydroxy-L-threonine <=> 2-Amino-3-oxo-4-phosphonooxybutyrate + H+ + NADH  (cytosol)
   Genes: 1168591.3.475_6.peg

6. pyridoxine 5-phosphate synthase (PDX5PSYN), EC 2.6.99.2
   3-Amino-2-oxopropyl phosphate + 1-deoxy-D-xylulose 5-phosphate => 2 H2O + H+ + Pyridoxine 5-phosphate + phosphate  (cytosol)
   Genes: 1168591.3.875.peg

7. Pyridoxine 5-Phosphate Oxidase (PDX5PO), EC 1.4.3.5
   O2 + Pyridoxine 5-phosphate => Hydrogen peroxide + Pyridoxal 5-phosphate  (cytosol)
   Genes: 1168591.3.152.peg

8. pyridoxine 5-phosphate oxidase (anaerboic (PDX5PO2), EC 1.4.3.5
   NAD+ + Pyridoxine 5-phosphate => H+ + NADH + Pyridoxal 5-phosphate  (cytosol)

9. Pyridoxine biosynthesis glutamine amidotransferase (PLPS), EC 2.4.2.-
   Glyceraldehyde 3-phosphate + L-glutamine + D-ribulose 5-phosphate(2-) => L-glutamate + 3 H2O + H+ + phosphate + Pyridoxal 5-phosphate  (cytosol)

10. Pyridoxamine 5-Phosphate Oxidase (PYAM5POr), EC 1.4.3.5
   H2O + O2 + Pyridoxamine 5-phosphate => Hydrogen peroxide + Ammonium + Pyridoxal 5-phosphate  (cytosol)
   Genes: W9M_RS04835